1048264.3 (emmamglass/PATHGENN): Riboflavin metabolism
Organism: Streptococcus pyogenes HKU QMH11M0907901
4 reactions and 10 genes.
The model file names no subsystems; reactions are grouped by the subsystem or pathway that their identifiers have in BiGG, VMH, KEGG or MetaCyc, so a group may be only a fragment of its pathway.
The model names genes by KEGG entries, such as bay:RBAM_004270. These are probably homologs, not this organism's own genes.

- 5-Amino-6--5-phosphoribitylaminouracil + H2O -> 4--1-D-Ribitylamino-5-aminouracil + Phosphate in the cytosol. 5-amino-6-(5-phosphoribitylamino)uracil phosphatase (EC 3.1.3.-, 3.1.3.104), encoded by bay:RBAM_004270 or spk:MGAS9429_Spy1480 or cem:LH23_12445 or grc:GI584_04665 or bmet:BMMGA3_09445 or rter:IDM49_09095 or vil:CFK37_11325.
- Riboflavin + ATP <-> ADP + FMN in the cytosol. ATP:riboflavin 5'-phosphotransferase (EC 2.7.1.26), encoded by sbr:SY1_23010 or spy:SPy_1250.
- ATP + FMN -> FAD + PPi in the cytosol. ATP:FMN adenylyltransferase (EC 2.7.7.2), encoded by sbr:SY1_23010 or spy:SPy_1250.
- H2O + FMN -> Phosphate + H+ + Riboflavin in the cytosol. Fmn Hydrolase (EC 3.1.3.-, 3.1.3.102, 3.1.3.2), encoded by cem:LH23_12445 or rter:IDM49_09095 or spy:SPy_1113.

Genes: sbr:SY1_23010, spy:SPy_1250, bay:RBAM_004270, spk:MGAS9429_Spy1480, cem:LH23_12445, grc:GI584_04665, bmet:BMMGA3_09445, rter:IDM49_09095, vil:CFK37_11325, spy:SPy_1113